Model Exported from COBRA Toolbox (emilpaulitz/PCM): MetaCyc:pyrimidine ribonucleotides interconversion
Organism: an organism or community that the file does not name
4 reactions and 2 genes.

- Adenosine 5-triphosphate + Uridine 5-phosphate <-> Adenosine 5-diphosphate + Uridine diphosphate in the chloroplast. ATP:UMP phosphotransferase (EC 2.7.4.14, 2.7.4.22), encoded by At3g18680.
- Adenosine 5-triphosphate + Cytidine 5-monophosphate <-> Adenosine 5-diphosphate + CDP in the chloroplast. ATP:CMP phosphotransferase (EC 2.7.4.14, 2.7.4.25), no gene assigned. Imported from aragem model, gpr from Uniprot
- Adenosine 5-triphosphate + CDP -> Adenosine 5-diphosphate + Cytidine triphosphate in the chloroplast. ATP:CDP phosphotransferase (EC 2.7.4.6), encoded by ATBay_0_5G61880.
- Adenosine 5-triphosphate + Uridine diphosphate -> Adenosine 5-diphosphate + Uridine triphosphate in the chloroplast. ATP:UDP phosphotransferase (EC 2.7.4.6), encoded by ATBay_0_5G61880.